One subsystem of AGORA2 Streptococcus agalactiae GB00601, a genome-scale metabolic model of Streptococcus agalactiae GB00601, version 2.01: 14 reactions and 14 genes.

1. ATP:2-deoxy-5-hydroxymethylcytidine-5-diphosphate phosphotransferase
   2-Deoxy-5-hydroxymethylcytidine-5-diphosphate + ATP <-> 2-Deoxy-5-hydroxymethylcytidine-5-triphosphate + ADP  (cytosol)
   Genes: ndk

2. dCMP deaminase irreversible
   dCMP + Water + proton -> dUMP + Ammonium  (cytosol)
   Genes: SAG0332_RS113110

3. 5-Nucleotidase (dUMP), EC 3.1.3.5, 3.1.3.89
   dUMP + Water -> Deoxyuridine + hydrogenphosphate  (cytosol)
   Genes: SAG0332_RS119135

4. dCTP aminohydrolase (dUMP-forming)
   dCTP + 2 Water -> dUMP + Ammonium + Diphosphate  (cytosol)
   Genes: SAG0332_RS117605 or WP_000526762.1

5. DUTP Diphosphatase, EC 3.6.1.-, 3.6.1.23, 3.6.1.9
   dUTP + Water -> dUMP + proton + Diphosphate  (cytosol)
   Genes: (SAG0332_RS113955 or QOR44_RS00815) or (WP_000905327.1 or SAG0332_RS113830)

6. 5-Nucleotidase (UMP), EC 3.1.3.5
   Water + UMP -> hydrogenphosphate + Uridine  (cytosol)
   Genes: SAG0332_RS119135

7. Pyrimidine-Nucleoside Phosphorylase (Uracil), EC 2.4.2.2, 2.4.2.3
   hydrogenphosphate + Uridine <-> alpha-D-Ribose 1-phosphate + uracil  (cytosol)
   Genes: udp or SAG0332_RS116240 or SAG0332_RS114855

8. 5-Nucleotidase (dCMP), EC 3.1.3.5, 3.1.3.89
   dCMP + Water -> Deoxycytidine + hydrogenphosphate  (cytosol)
   Genes: SAG0332_RS119135

9. Deoxycytidine Deaminase, EC 3.5.4.5
   Deoxycytidine + Water + proton -> Deoxyuridine + Ammonium  (cytosol)
   Genes: (SAG0332_RS117605 or WP_000526762.1) or SAG0332_RS116720

10. 5-Nucleotidase (CMP), EC 3.1.3.5, 3.1.3.91
   CMP + Water -> Cytidine + hydrogenphosphate  (cytosol)
   Genes: SAG0332_RS119135

11. Cytidine Deaminase, EC 3.5.4.5
   Cytidine + Water + proton -> Ammonium + Uridine  (cytosol)
   Genes: (WP_000526762.1 or SAG0332_RS117605) or SAG0332_RS116720

12. 5-Nucleotidase (dTMP), EC 3.1.3.35, 3.1.3.5, 3.1.3.89
   dTMP + Water -> hydrogenphosphate + Thymidine  (cytosol)
   Genes: SAG0332_RS119135

13. 5, 6-Dihydrouracil:NAD+ Oxidoreductase, EC 1.3.1.1
   5,6-dihydrouracil + Nicotinamide adenine dinucleotide -> proton + Nicotinamide adenine dinucleotide - reduced + uracil  (cytosol)
   Genes: WP_000774716.1

14. 5, 6-Dihydrothymine:NAD+ Oxidoreductase, EC 1.3.1.1
   proton + Nicotinamide adenine dinucleotide - reduced + Thymine -> 5,6-dihydrothymine + Nicotinamide adenine dinucleotide  (cytosol)
   Genes: WP_000774716.1

Subsystem: Pyrimidine catabolism